Path2Models BMID000000140788: N-Glycan biosynthesis
Organism: Kytococcus sedentarius (strain ATCC 14392 / DSM 20547 / CCM 314 / 541)
1 reaction and 1 gene.
The model assigns no subsystems; reactions are grouped by the KEGG pathway of their KEGG reaction, so a group may be only a fragment of its pathway. Arrows are two-way because the pipeline did not curate directions.

1. GDPmannose:dolichyl-phosphate O-beta-D-mannosyltransferase, EC 2.4.1.83
   H(+) + GDP-alpha-D-mannose + Dolichyl phosphate ⇌ Dolichyl phosphate D-mannose + GDP(2-)  (intracellular)
   Genes: Ksed_14090
   KEGG R01009